One subsystem of Synechocystis-fame.v1 (cnapy-org/metabolic-pathway-maps), a genome-scale metabolic model of an organism or community that the file does not name: 23 reactions.
The model file names no subsystems; reactions are grouped by the subsystem or pathway that their identifiers have in BiGG, VMH, KEGG or MetaCyc, so a group may be only a fragment of its pathway.

reaction | equation | compartment | EC | gene rule | PMID
hydrogen transport | H2 [periplasm] <=> H2 [cytosol] | several | - | - | -
D-glucose transport in via proton symport (periplasm) | H+ [periplasm] + D-Glucose [periplasm] <=> D-Glucose [cytosol] + H+ [cytosol] | several | - | - | -
manganese (Mn+2) transport in via proton symport (periplasm) | H+ [periplasm] + Mn2+ [periplasm] => H+ [cytosol] + Mn2+ [cytosol] | several | - | - | -
Bicarbonate transport via ABC system (periplasm) | ATP [cytosol] + H2O [cytosol] + Bicarbonate [periplasm] => ADP [cytosol] + H+ [cytosol] + Bicarbonate [cytosol] + Phosphate [cytosol] | several | - | - | -
Na+/glutamate symport (periplasm) | L-Glutamate [periplasm] + Sodium [periplasm] => L-Glutamate [cytosol] + Sodium [cytosol] | several | - | - | -
Bicarbonate transport (Na/HCO3 cotransport periplasme) | Sodium [periplasm] + Bicarbonate [periplasm] => Bicarbonate [cytosol] + Sodium [cytosol] | several | - | - | -
L-histidine transport via ABC system (periplasm) | ATP [cytosol] + H2O [cytosol] + L-Histidine [periplasm] => ADP [cytosol] + H+ [cytosol] + Phosphate [cytosol] + L-Histidine [cytosol] | several | 3.6.3.21 | - | -
putrescine transport in via proton symport | H+ [periplasm] + Putrescine [periplasm] => H+ [cytosol] + Putrescine [cytosol] | several | - | - | -
L-proline transport via ABC system (periplasm) | ATP [cytosol] + H2O [cytosol] + L-Proline [periplasm] => ADP [cytosol] + H+ [cytosol] + Phosphate [cytosol] + L-Proline [cytosol] | several | - | - | -
acetate reversible transport via proton symport (periplasm) | H+ [periplasm] + Acetate [periplasm] <=> H+ [cytosol] + Acetate [cytosol] | several | - | - | -
L-lysine transport via ABC system (periplasm) | ATP [cytosol] + H2O [cytosol] + L-Lysine [periplasm] => ADP [cytosol] + H+ [cytosol] + Phosphate [cytosol] + L-Lysine [cytosol] | several | 3.6.3.21 | - | -
putrescine transport via ABC system (periplasm) | ATP [cytosol] + H2O [cytosol] + Putrescine [periplasm] => ADP [cytosol] + H+ [cytosol] + Phosphate [cytosol] + Putrescine [cytosol] | several | 3.6.3.31 | - | -
L-leucine transport via ABC system (periplasm) | ATP [cytosol] + H2O [cytosol] + L-Leucine [periplasm] => ADP [cytosol] + H+ [cytosol] + Phosphate [cytosol] + L-Leucine [cytosol] | several | - | - | -
CO2 transport via diffusion ( cytosol to periplasm ) | CO2 [cytosol] => CO2 [periplasm] | several | - | - | -
L-arginine transport via ABC system (periplasm) | ATP [cytosol] + H2O [cytosol] + L-Arginine [periplasm] => ADP [cytosol] + H+ [cytosol] + Phosphate [cytosol] + L-Arginine [cytosol] | several | 3.6.3.21 | - | -
Nitrate transport via ABC system (periplasm) | ATP [cytosol] + H2O [cytosol] + Nitrate [periplasm] => ADP [cytosol] + H+ [cytosol] + Phosphate [cytosol] + Nitrate [cytosol] | several | 3.6.3.26 | - | -
co transport via diffusion (periplasm to cytosol) | Carbon monoxide [periplasm] <=> Carbon monoxide [cytosol] | several | - | - | -
L-alanine transport via ABC system (periplasm) | ATP [cytosol] + H2O [cytosol] + L-Alanine [periplasm] => ADP [cytosol] + H+ [cytosol] + Phosphate [cytosol] + L-Alanine [cytosol] | several | - | - | -
calcium transport via ABC system (periplasm) | ATP [cytosol] + H2O [cytosol] + Calcium [periplasm] => ADP [cytosol] + H+ [cytosol] + Phosphate [cytosol] + Calcium [cytosol] | several | 3.6.3, 3.6.3.8 | - | -
spermidine transport via ABC system (periplasm) | ATP [cytosol] + H2O [cytosol] + Spermidine [periplasm] => ADP [cytosol] + H+ [cytosol] + Phosphate [cytosol] + Spermidine [cytosol] | several | 3.6.3.31 | - | -
H2O transport via diffusion (periplasm) | H2O [periplasm] <=> H2O [cytosol] | several | - | - | -
L-glutamine transport via ABC system (periplasm) | ATP [cytosol] + H2O [cytosol] + L-Glutamine [periplasm] => ADP [cytosol] + H+ [cytosol] + Phosphate [cytosol] + L-Glutamine [cytosol] | several | 3.6.3.21 | - | -
Cyanate transport via proton symport (periplasm) | H+ [periplasm] + Cyanate [periplasm] => H+ [cytosol] + Cyanate [cytosol] | several | - | - | -

Subsystem: Transport, Inner Membrane